putrescine biosynthesis II in an organism or community that the file does not name
Subsystem of GCA_001314995.1 (dienerlab/2026_strain_course), a genome-scale metabolic model of an organism or community that the file does not name. It holds 3 reactions and 3 genes.

1. L-arginine carboxy-lyase (agmatine-forming), EC 4.1.1.19
   H+ + L-Arginine -> CO2 + Agmatine  (cytosol)
   Genes: CP012938_1_3470

2. Agmatine iminohydrolase, EC 3.5.3.12
   H2O + Agmatine -> NH3 + N-Carbamoylputrescine  (cytosol)
   Genes: CP012938_1_762

3. N-Carbamoylputrescine amidohydrolase, EC 3.5.1.53
   2 H+ + H2O + N-Carbamoylputrescine -> CO2 + NH3 + Putrescine  (cytosol)
   Genes: CP012938_1_762 or CP012938_1_763

Genes: CP012938_1_3470, CP012938_1_762, CP012938_1_763